Cardiolipin Biosynthesis CL(a-13:0/a-13:0/14:0/20:0) (SMP0348262)

Organism: Homo sapiens
Category: Metabolite Pathway / Metabolic

Description:
Cardiolipin (CL) is an important component of the inner mitochondrial membrane where it constitutes about 20% of the total lipid composition. It is essential for the optimal function of numerous enzymes that are involved in mitochondrial energy metabolism (Wikipedia). Cardiolipin biosynthesis occurs mainly in the mitochondria, but there also exists an alternative synthesis route for CDP-diacylglycerol that takes place in the endoplasmic reticulum. This second route may supplement this pathway. All membrane-localized enzymes are coloured dark green in the image. First, dihydroxyacetone phosphate (or glycerone phosphate) from glycolysis is used by the cytosolic enzyme glycerol-3-phosphate dehydrogenase [NAD(+)] to synthesize sn-glycerol 3-phosphate. Second, the mitochondrial outer membrane enzyme glycerol-3-phosphate acyltransferase esterifies an acyl-group to the sn-1 position of sn-glycerol 3-phosphate to form 1-acyl-sn-glycerol 3-phosphate (lysophosphatidic acid or LPA). Third, the enzyme 1-acyl-sn-glycerol-3-phosphate acyltransferase converts LPA into phosphatidic acid (PA or 1,2-diacyl-sn-glycerol 3-phosphate) by esterifying an acyl-group to the sn-2 position of the glycerol backbone. PA is then transferred to the inner mitochondrial membrane to continue cardiolipin synthesis. Fourth, magnesium-dependent phosphatidate cytidylyltransferase catalyzes the conversion of PA into CDP-diacylglycerol. Fifth, CDP-diacylglycerol--glycerol-3-phosphate 3-phosphatidyltransferase synthesizes phosphatidylglycerophosphate (PGP). Sixth, phosphatidylglycerophosphatase and protein-tyrosine phosphatase dephosphorylates PGP to form phosphatidylglycerol (PG). Last, cardiolipin synthase catalyzes the synthesis of cardiolipin by transferring a phosphatidyl group from a second CDP-diacylglycerol to PG. It requires a divalent metal cation cofactor.

Reactions among these elements:
1. Dihydroxyacetone phosphate + NADH => Glycerol 3-phosphate + NAD; catalyst: Glycerol-3-phosphate dehydrogenase [NAD(+)], cytoplasmic (GPD1)
2. Anteisotridecanoyl-CoA + Glycerol 3-phosphate => Coenzyme A + LysoPA(a-13:0/0:0); catalyst: Glycerol-3-phosphate acyltransferase (GPAM)
3. LysoPA(a-13:0/0:0) + Anteisotridecanoyl-CoA => PA(a-13:0/a-13:0) + Coenzyme A; catalyst: 1-Acyl-sn-glycerol-3-phosphate acyltransferase epsilon (AGPAT5)
4. Cytidine triphosphate + PA(a-13:0/a-13:0) => Pyrophosphate + CDP-DG(a-13:0/a-13:0); catalyst: Phosphatidate cytidylyltransferase 2 (CDS2)
5. CDP-DG(a-13:0/a-13:0) + Glycerol 3-phosphate => PGP(a-13:0/a-13:0) + Cytidine monophosphate; catalyst: CDP-diacylglycerol--glycerol-3-phosphate 3-phosphatidyltransferase, mitochondrial (PGS1)

Proteins:
Glycerol-3-phosphate dehydrogenase [NAD(+)], cytoplasmic (GPD1, P21695); 1-Acyl-sn-glycerol-3-phosphate acyltransferase epsilon (AGPAT5, Q9NUQ2); Phosphatidate cytidylyltransferase 2 (CDS2, O95674); CDP-diacylglycerol--glycerol-3-phosphate 3-phosphatidyltransferase, mitochondrial (PGS1, Q32NB8); Phosphatidylglycerophosphatase and protein-tyrosine phosphatase 1 (PTPMT1, Q8WUK0); Cardiolipin synthase (CRLS1, Q9UJA2); Glycerol-3-phosphate acyltransferase

Genes in the diagram:
GPAM

Metabolites:
Anteisotridecanoyl-CoA; CDP-DG(14:0/20:0); CDP-DG(a-13:0/a-13:0); Coenzyme A; Cytidine monophosphate; Cytidine triphosphate; Dihydroxyacetone phosphate; Glycerol 3-phosphate; Hydrogen Ion; LysoPA(a-13:0/0:0); NAD; NADH; PA(a-13:0/a-13:0); PG(16:0/16:0); PGP(a-13:0/a-13:0); Phosphate; Pyrophosphate; Water

References:
PMID 16678169, PMID 21173190, PMID 22409430, PMID 16460752, PMID 24549054, PMID 7772607, PMID 14702039, PMID 17974005